Lactobacillus paracasei subsp. paracasei Lpp228 (Tjmoutinho/Lactobacillus): Taurine and hypotaurine metabolism
Organism: Lacticaseibacillus paracasei subsp. paracasei Lpp228
3 reactions and 5 genes.
The model file names no subsystems; reactions are grouped by the subsystem or pathway that their identifiers have in BiGG, VMH, KEGG or MetaCyc, so a group may be only a fragment of its pathway.

- ATP + Acetate <=> ADP + Acetylphosphate in the cytosol. ATP:acetate phosphotransferase (EC 2.7.2.1, 2.7.2.15), encoded by 1256205_._3_._peg_._2914 or 1256205_._3_._peg_._367.
- Phosphate + Acetyl-CoA <=> CoA + Acetylphosphate in the cytosol. acetyl-CoA:phosphate acetyltransferase (EC 2.3.1.8), encoded by 1256205_._3_._peg_._1081.
- L-Arginine + Taurine <=> Ornithine + Taurocyamine in the cytosol. L-arginine:taurine amidinotransferase (EC 2.1.4.1), encoded by 1256205_._3_._peg_._2692 or 1256205_._3_._peg_._917.

Genes: 1256205_._3_._peg_._2914, 1256205_._3_._peg_._367, 1256205_._3_._peg_._2692, 1256205_._3_._peg_._917, 1256205_._3_._peg_._1081